1033739.3 (emmamglass/ProbioticsAndWomensHealth): Glycolysis / Gluconeogenesis
Organism: Kurthia massiliensis
28 reactions and 42 genes.
The model file names no subsystems; reactions are grouped by the subsystem or pathway that their identifiers have in BiGG, VMH, KEGG or MetaCyc, so a group may be only a fragment of its pathway.
Gene identifiers with a prefix, such as kur:ASO14_610, appear to be sequence matches in KEGG and can belong to other species.

- 3-Phosphoglycerate + ATP ⇌ 1,3-Bisphospho-D-glycerate + ADP in the cytosol. 3-PGK (EC 2.7.2.3), encoded by kur:ASO14_610 or dsd:GD606_04755.
- NAD + Phosphate + Glyceraldehyde3-phosphate ⇌ NADH + H+ + 1,3-Bisphospho-D-glycerate in the cytosol. 3-phosphoglyceraldehyde dehydrogenase (EC 1.2.1.12, 1.2.1.59), encoded by rst:ATY39_10305 or rst:ATY39_09015.
- Glucose-1-phosphate ⇌ D-glucose-6-phosphate in the cytosol. Phosphoglucomutase (EC 5.4.2.2, 5.4.2.5), encoded by salx:SALLE_v1c03860.
- D-glucose-6-phosphate ⇌ beta-D-Glucose 6-phosphate in the cytosol. Glucose-6-Phosphate Isomerase (EC 5.1.3.15, 5.3.1.9), encoded by bbe:BBR47_08920 or eio:H9L01_02140.
- beta-D-Glucose 6-phosphate ⇌ D-fructose-6-phosphate in the cytosol. Glucose-6-Phosphate Isomerase (EC 5.3.1.9), encoded by bbe:BBR47_08920 or eio:H9L01_02140.
- ATP + beta-D-Glucose ⇌ ADP + H+ + beta-D-Glucose 6-phosphate in the cytosol. Glucokinase (EC 2.7.1.1, 2.7.1.2), encoded by hht:F506_07180 or tex:Teth514_1432.
- Ethanol + NAD ⇌ NADH + H+ + Acetaldehyde in the cytosol. ALCOHOL-DEHYDROG-RXN (EC 1.1.1.1, 1.1.1.71), encoded by bcef:BcrFT9_01769 or siv:SSIL_0160 or kur:ASO14_1152 or bacq:DOE78_10565 or pasa:BAOM_1155 or ret:RHE_CH00460.
- H2O + NAD + Acetaldehyde ⇌ NADH + Acetate + 2 H+ in the cytosol. Aldehyde Dehydrogenase, Putative (Aldh) (EC 1.2.1.3, 1.2.1.5), encoded by kur:ASO14_2327 or say:TPY_1318 or sld:T261_0279.
- ATP + CoA + Acetate → PPi + AMP + Acetyl-CoA + H+ in the cytosol. Acetyl-Coa Synthetase (EC 6.2.1.1), encoded by kur:ASO14_869.
- Dihydrolipoamide + Acetyl-CoA ⇌ S-Acetyldihydrolipoamide + CoA in the cytosol. DIHYDLIPACETRANS-RXN (EC 2.3.1.12), encoded by bthv:CQJ30_02930 or rst:ATY39_01920.
- Lipoamide + 2-Hydroxyethyl-ThPP ⇌ TPP + S-Acetyldihydrolipoamide in the cytosol. 2-(alpha-Hydroxyethyl)thiamine diphosphate:lipoamide (EC 1.2.4.1), encoded by kzo:NCTC404_00194 or bthv:CQJ30_02935 or sob:CSE16_03660 or bthv:CQJ30_02940.
- TPP + Pyruvate + H+ → 2-Hydroxyethyl-ThPP + CO2 in the cytosol. pyruvate dehydrogenase E1 component alpha subunit (EC 1.2.4.1, 2.2.1.6, 4.1.1.1), encoded by kzo:NCTC404_00194 or kur:ASO14_1588 or kur:ASO14_1589 or bthv:CQJ30_02935 or sob:CSE16_03660 or bthv:CQJ30_02940.
- CoA + Pyruvate + 2 Oxidizedferredoxin ⇌ CO2 + Acetyl-CoA + H+ + 2 Reducedferredoxin in the cytosol. pyruvate synthase (EC 1.2.7.-, 1.2.7.1), encoded by kzo:NCTC404_03096 or kzo:NCTC404_03095.
- H2O + NADP + Acetaldehyde ⇌ NADPH + Acetate + 2 H+ in the cytosol. Aldehyde Dehydrogenase, Putative / Antiquitin, Putative (EC 1.2.1.3, 1.2.1.4, 1.2.1.5), encoded by kzo:NCTC404_00860.
- ATP + Oxaloacetate ⇌ ADP + CO2 + Phosphoenolpyruvate in the cytosol. ATP:oxaloacetate carboxy-lyase (transphosphorylating) (EC 4.1.1.49), encoded by rst:ATY39_09490.
- 2-Phospho-D-glycerate ⇌ Phosphoenolpyruvate + H2O in the cytosol. 14-3-2-protein (EC 4.2.1.11), encoded by rst:ATY39_10285.
- ADP + Phosphoenolpyruvate + H+ ⇌ ATP + Pyruvate in the cytosol. ATP:pyruvate 2-O-phosphotransferase (EC 2.7.1.40), encoded by kzo:NCTC404_02842.
- Oxaloacetate + GTP ⇌ CO2 + GDP + Phosphoenolpyruvate in the cytosol. Gtp:Oxaloacetate Carboxy-Lyase (Adding Gtp;Phosphoenolpyruvate-Forming) (EC 4.1.1.32), encoded by tbm:BK010_04020.
- Dihydrolipoamide-E + NAD ⇌ Enzyme N6-(lipoyl)lysine + NADH + H+ in the cytosol. Enzyme N6-(Dihydrolipoyl)Lysine:Nad+ Oxidoreductase; Dihydrolipoyl Dehydrogenase (EC 1.8.1.4), encoded by kur:ASO14_2274.
- 3-Phosphoglycerate ⇌ 2-Phospho-D-glycerate in the cytosol. 2-Phospho-D-glycerate 2,3-phosphomutase (EC 5.4.2.1, 5.4.2.11, 5.4.2.12), encoded by kzo:NCTC404_01502 or tvu:AB849_007750.
- D-Glucose ⇌ beta-D-Glucose in the cytosol. Aldose 1-epimerase (EC 5.1.3.3), encoded by bmq:BMQ_1857.
- ATP + ALPHA-D-GLUCOSE ⇌ ADP + H+ + 6-O-phosphonato-alpha-D-glucopyranose in the cytosol. ATP:alpha-D-glucose 6-phosphotransferase (EC 2.7.1.1, 2.7.1.2), encoded by hht:F506_07180 or tex:Teth514_1432.
- 6-O-phosphonato-alpha-D-glucopyranose ⇌ 6-O-phosphonato-beta-D-fructofuranose in the cytosol. RXN-6182 (EC 5.3.1.9), encoded by bbe:BBR47_08920 or eio:H9L01_02140.
- 1,6-di-O-phosphonato-beta-D-fructofuranose + H2O ⇌ Phosphate + 6-O-phosphonato-beta-D-fructofuranose in the cytosol. D-fructose 1,6-diphosphatase (EC 3.1.3.11), encoded by kzo:NCTC404_00468.
- ATP + 6-O-phosphonato-beta-D-fructofuranose ⇌ ADP + H+ + 1,6-di-O-phosphonato-beta-D-fructofuranose in the cytosol. 6-phosphofructokinase (EC 2.7.1.11), encoded by kzo:NCTC404_02843.
- 1,6-di-O-phosphonato-beta-D-fructofuranose ⇌ Glycerone-phosphate + Glyceraldehyde3-phosphate in the cytosol. 1,6-Diphosphofructose aldolase (EC 4.1.2.13), encoded by rst:ATY39_16755.
- Glyceraldehyde3-phosphate ⇌ Glycerone-phosphate in the cytosol. Triosephosphate Isomerase (EC 5.3.1.1), encoded by kur:ASO14_611.
- Oxaloacetate + ITP → CO2 + Phosphoenolpyruvate + IDP in the cytosol. Itp:Oxaloacetate Carboxy-Lyase (Adding Itp; Phosphoenolpyruvate-Forming) (EC 4.1.1.32), encoded by tbm:BK010_04020.